A KEGG organism pathway
Organism: Escherichia coli O111:H- 11128 (EHEC) (Prokaryotes > Bacteria > Enterobacteria > Escherichia)
Genes are placed on KEGG's reference pathway by orthology. The organism may not use every step.

[Reaction sequence 1]
Step 1: Sulfate => Adenylyl sulfate. ATP + Sulfate <=> Diphosphate + Adenylyl sulfate (R00529, EC 2.7.7.4). Catalysed by sulfate adenylyltransferase subunit 1: cysN (ECO111_3475); sulfate adenylyltransferase subunit 2: cysD (ECO111_3476).
Step 2: Adenylyl sulfate => 3'-Phosphoadenylyl sulfate. ATP + Adenylyl sulfate <=> ADP + 3'-Phosphoadenylyl sulfate (R00509, EC 2.7.1.25). Catalysed by adenylylsulfate kinase: cysC (ECO111_3474).
Step 3: 3'-Phosphoadenylyl sulfate => Sulfite. Thioredoxin + 3'-Phosphoadenylyl sulfate <=> Thioredoxin disulfide + Sulfite + Adenosine 3',5'-bisphosphate (R02021, EC 1.8.4.8). Catalysed by phosphoadenosine phosphosulfate reductase: cysH (ECO111_3487).
Step 4: Sulfite => Hydrogen sulfide. Hydrogen sulfide + 3 NADP+ + 3 H2O <=> Sulfite + 3 NADPH + 3 H+ (R00858, EC 1.8.1.2). Catalysed by sulfite reductase (NADPH) flavoprotein alpha-component: cysJ (ECO111_3489); sulfite reductase (NADPH) hemoprotein beta-component: cysI (ECO111_3488).

[Further reactions]
  Hydrogen sulfide => L-Cysteine. O-Acetyl-L-serine + Hydrogen sulfide <=> L-Cysteine + Acetate (R00897, EC 2.5.1.47). Catalysed by cysteine synthase: cysK (ECO111_3144).

This pathway is Sulfur cycle - Escherichia coli O111:H- 11128 (EHEC).
KEGG pathway eoi01320
Class: Pathway map

[Modules complete in this genome]
  Cysteine biosynthesis, serine => cysteine (M00021)
  Assimilatory sulfate reduction, sulfate => H2S (M00176)
